Path2Models BMID000000141004: Chloroalkane and chloroalkene degradation
Organism: Corynebacterium pseudotuberculosis P54B96
2 reactions and 1 gene.
The model assigns no subsystems; reactions are grouped by the KEGG pathway of their KEGG reaction, so a group may be only a fragment of its pathway. Arrows are two-way because the pipeline did not curate directions.

- H(+) + NADH(2-) + trans-3-Chloroallyl aldehyde ⇌ 3-chloroprop-2-en-1-ol + NAD(+) in the intracellular. trans-3-Chloro-2-propene-1-ol:NAD+ oxidoreductase (EC 1.1.1.1), encoded by CpP54B96_1922.
- H(+) + NADH(2-) + cis-3-Chloroallyl aldehyde ⇌ cis-3-chloroprop-2-en-1-ol + NAD(+) in the intracellular. cis-3-chloro-2-propene-1-ol:NAD+ oxidoreductase (EC 1.1.1.1), encoded by CpP54B96_1922.